One subsystem of Path2Models BMID000000141931, a genome-scale metabolic model of Gallionella capsiferriformans (strain ES-2): 2 reactions and 5 genes.
The model assigns no subsystems; reactions are grouped by the KEGG pathway of their KEGG reaction, so a group may be only a fragment of its pathway. Arrows are two-way because the pipeline did not curate directions.

- H(+) + beta-D-glucose 6-phosphate(2-) + ADP <-> ATP + D-glucopyranose in the intracellular. ATP:D-glucose 6-phosphotransferase (EC 2.7.1.1, 2.7.1.2), encoded by Galf_1325 or Galf_1907. KEGG R00299.
- 2 H(+) + NADH(2-) + flavin mononucleotide <-> FMNH2 + NAD(+) in the intracellular. FMNH2:NAD+ oxidoreductase (EC 1.5.1.-, 1.5.1.29, 1.5.1.39, 1.5.1.41, 1.5.1.42), encoded by MetaCyc_GHXI_91_MONOMER or MetaCyc_GHXI_1423_MONOMER or MetaCyc_GHXI_1527_MONOMER. KEGG R05705.

Genes: Galf_1325, Galf_1907, MetaCyc_GHXI_91_MONOMER, MetaCyc_GHXI_1423_MONOMER, MetaCyc_GHXI_1527_MONOMER

Subsystem: Butirosin and neomycin biosynthesis